One subsystem of 137591.34 (emmamglass/ProbioticsAndWomensHealth), a genome-scale metabolic model of Weissella cibaria: 13 reactions and 19 genes.
The model file names no subsystems; reactions are grouped by the subsystem or pathway that their identifiers have in BiGG, VMH, KEGG or MetaCyc, so a group may be only a fragment of its pathway.
The model names genes by KEGG entries, such as wcb:AO080_00910. These are probably homologs, not this organism's own genes.

reaction | equation | compartment | EC | gene rule | PMID
D-Glucoside glucohydrolase | D-Glucoside + H2O ⇌ D-Glucose + ROH | cytosol | 3.2.1.21 | wcb:AO080_00910 or now:GBF35_11770 or wcf:C6P13_02295 or noa:BKM31_32915 | -
Cellobiose Glucohydrolase | CELB + H2O ⇌ 2 beta-D-Glucose | cytosol | 3.2.1.21 | wcb:AO080_00910 or now:GBF35_11770 or wcf:C6P13_02295 or noa:BKM31_32915 | -
1,4-alpha-D-Glucan:orthophosphate alpha-D-glucosyltransferase | Glucose-1-phosphate + Amylose ⇌ Starch + Phosphate | cytosol | 2.4.1.1 | let:O77CONTIG1_04657 or wcb:AO080_01600 | -
rxn11965 | TRHL + Protein N-pros-phosphohistidine ⇌ Trehalose 6-phosphate + Protein histidine | cytosol | 2.7.1.69 | rpy:Y013_08670 | -
Protein-N(pai)-phosphohistidine:sugar N(pai)-phosphotransferase | Maltose + Protein N-pros-phosphohistidine ⇌ maltose-6-phosphate + Protein histidine | cytosol | 2.7.1.69 | rpy:Y013_08670 | -
R06212 | Sucrose + Protein N-pros-phosphohistidine ⇌ 6-Phosphosucrose + Protein histidine | cytosol | 2.7.1.69 | cac:CA_C0423 or wcb:AO080_07610 | -
Beta-Fructofuranosidase | 6-Phosphosucrose + H2O ⇌ D-glucose-6-phosphate + D-Fructose | cytosol | 3.2.1.26 | wcb:AO080_07615 | -
R06088 | H2O + Sucrose ⇌ FRUCTOSE + ALPHA-D-GLUCOSE | cytosol | 3.2.1.20, 3.2.1.26, 3.2.1.48 | llm:llmg_1869 or wcb:AO080_07615 or whe:EFA59_07380 or saca:FFV09_16835 | -
Maltose:phosphate 1-beta-D-glucosyltransferase | beta-D-Glucose 1-phosphate + ALPHA-D-GLUCOSE → Maltose + Phosphate | cytosol | 2.4.1.8 | wcb:AO080_11245 | -
maltose glucohydrolase | H2O + Maltose ⇌ 2 ALPHA-D-GLUCOSE | cytosol | 3.2.1.20 | llm:llmg_1869 or whe:EFA59_07380 or saca:FFV09_16835 | -
Hexokinase | ATP + FRUCTOSE ⇌ ADP + H+ + 6-O-phosphonato-beta-D-fructofuranose | cytosol | 2.7.1.1, 2.7.1.4 | wcb:AO080_07335 or wcb:AO080_02895 | -
Adenosine Diphosphate Glucose Pyrophosphorylase | ATP + Glucose-1-phosphate → ADPglucose + PPi | cytosol | 2.7.7.27 | wcb:AO080_01610 or wcb:AO080_01615 | -
beta-D-Glucose 1-phosphate 1,6-phosphomutase | beta-D-Glucose 1-phosphate ⇌ beta-D-Glucose 6-phosphate | cytosol | 5.4.2.6 | wcb:AO080_11240 | -

Subsystem: Starch and sucrose metabolism